lane122s000517_bin.2.s (franciscozorrilla/soil_auxo): Inorganic Ion Transport and Metabolism
Organism: an organism or community that the file does not name
55 reactions and 40 genes.
The model file names no subsystems; reactions are grouped by the subsystem or pathway that their identifiers have in BiGG, VMH, KEGG or MetaCyc, so a group may be only a fragment of its pathway.

1. Calcium (Ca+2) transport out via proton antiport (periplasm) (CA2t3pp)
   Calcium [cytosol] + H+ [periplasm] => Calcium [periplasm] + H+ [cytosol]
   Genes: NODE_4_length_341455_cov_71_317065_80
   MetaNetX MNXR96437

2. Chloride ion transport in via diffusion (periplasm) (CLtipp)
   Chloride [periplasm] => Chloride [cytosol]

3. Coprogen(Fe(III)) reductase (CPGNR1)
   2 Coprogen + FADH2 => 2 Coprogen unloaded (no Fe(III)) + FAD + 2 Fe2+ + 2 H+  (cytosol)
   MetaNetX MNXR96868

4. Coprogen unloaded secretion (CPGNUtpp)
   Coprogen unloaded (no Fe(III)) [cytosol] + H+ [periplasm] => Coprogen unloaded (no Fe(III)) [periplasm] + H+ [cytosol]
   MetaNetX MNXR96872

5. Coprogen unloaded secretion (extracellular) (CPGNUtex)
   Coprogen unloaded (no Fe(III)) [periplasm] + H+ [periplasm] => Coprogen unloaded (no Fe(III)) [extracellular space] + H+ [cytosol]
   MetaNetX MNXR96871

6. Iron (Fe+2) transport out via proton antiport (periplasm) (FE2t3pp)
   Fe2+ [cytosol] + H+ [periplasm] => Fe2+ [periplasm] + H+ [cytosol]
   Genes: NODE_10_length_208034_cov_68_149170_101
   Rhea 29439, 29440; MetaNetX MNXR99506

7. FMNH2-dependent monooxygenase (FDMO), EC 1.14.14.5
   Reduced FMN + Isethionic acid + O2 => FMN C17H19N4O9P + Glycolaldehyde + H2O + H+ + Sulfite  (cytosol)
   Genes: NODE_3_length_535784_cov_72_801100_258
   Rhea 29715, 29716; MetaNetX MNXR99485

8. FMNH2-dependent monooxygenase (methanesulfonate) (FDMO2), EC 1.14.14.34, 1.14.14.5
   Reduced FMN + Methanesulfonate + O2 => Formaldehyde + FMN C17H19N4O9P + H2O + H+ + Sulfite  (cytosol)
   Genes: NODE_3_length_535784_cov_72_801100_258
   Rhea 29307, 29308; KEGG R10206; MetaNetX MNXR99487

9. FMNH2-dependent monooxygenase (ethanesulfonate) (FDMO3)
   Ethanesulfonate + Reduced FMN + O2 => Acetaldehyde + FMN C17H19N4O9P + H2O + H+ + Sulfite  (cytosol)
   Genes: NODE_3_length_535784_cov_72_801100_258
   Rhea 29727, 29728; MetaNetX MNXR99489

10. FMNH2-dependent monooxygenase (butanesulfonate) (FDMO4), EC 1.14.14.5
   Butanesulfonate + Reduced FMN + O2 => Butanal + FMN C17H19N4O9P + H2O + H+ + Sulfite  (cytosol)
   Genes: NODE_3_length_535784_cov_72_801100_258
   MetaNetX MNXR99491

11. FMNH2-dependent monooxygenase (sulfoacetate) (FDMO6)
   Reduced FMN + O2 + Sulfoacetate => FMN C17H19N4O9P + Glyoxylate + H2O + H+ + Sulfite  (cytosol)
   Genes: NODE_3_length_535784_cov_72_801100_258
   Rhea 29311, 29312; MetaNetX MNXR99495

12. Iron transport from ferric-dicitrate via ABC system (periplasm) (FE3DCITabcpp)
   ATP [cytosol] + Fe(III)dicitrate [periplasm] + H2O [cytosol] => ADP [cytosol] + 2 Citrate [cytosol] + Iron (Fe3+) [cytosol] + H+ [cytosol] + Phosphate [cytosol]
   Genes: NODE_2_length_1032879_cov_67_235151_617 or (NODE_4_length_341455_cov_71_317065_153 and NODE_4_length_341455_cov_71_317065_154 and NODE_4_length_341455_cov_71_317065_155)
   MetaNetX MNXR99508

13. Ferric-dicitrate transport via ABC system (periplasm) (FE3HOXabcpp)
   ATP [cytosol] + Fe(III)hydroxamate [periplasm] + H2O [cytosol] => ADP [cytosol] + Fe(III)hydroxamate [cytosol] + H+ [cytosol] + Phosphate [cytosol]
   Genes: NODE_4_length_341455_cov_71_317065_153 and NODE_4_length_341455_cov_71_317065_154 and NODE_4_length_341455_cov_71_317065_155
   MetaNetX MNXR99519

14. Fe(III)hydroxamate reductase (FE3HOXR1)
   FADH2 + 2 Fe(III)hydroxamate => FAD + 2 Fe2+ + 2 Fe(III)hydoxamate, unloaded + 2 H+  (cytosol)
   MetaNetX MNXR99514

15. Fe(III)hydroxamate unloaded secretion (FE3HOXUtex)
   Fe(III)hydoxamate, unloaded [cytosol] + H+ [periplasm] => Fe(III)hydoxamate, unloaded [periplasm] + H+ [cytosol]
   MetaNetX MNXR99517

16. Fe(III)hydroxamate unloaded secretion (extracellular) (FE3HOXUtpp)
   Fe(III)hydoxamate, unloaded [periplasm] + H+ [periplasm] => Fe(III)hydoxamate, unloaded [extracellular space] + H+ [cytosol]
   MetaNetX MNXR99518

17. Fe-enterobactin transport via ABC system (periplasm) (FEENTERabcpp), EC 3.6.3.34
   ATP [cytosol] + Fe-enterobactin [periplasm] + H2O [cytosol] => ADP [cytosol] + Fe-enterobactin [cytosol] + H+ [cytosol] + Phosphate [cytosol]
   Genes: NODE_2_length_1032879_cov_67_235151_617
   MetaNetX MNXR99546

18. Fe-enterobactin reduction (Fe(III)-unloading) (FEENTERR1)
   FADH2 + 2 Fe-enterobactin => 2 Enterochelin + FAD + 2 Fe2+ + 2 H+  (cytosol)
   MetaNetX MNXR99543

19. Enterochelin transport (secretion periplasm) (FEENTERtex)
   Enterochelin [periplasm] + H+ [periplasm] => Enterochelin [extracellular space] + H+ [cytosol]
   Genes: NODE_1_length_1116566_cov_69_660755_689
   MetaNetX MNXR99548

20. Ferroxamine transport via ABC system (periplasm) (FEOXAMabcpp)
   ATP [cytosol] + Generic ferrioxamine-Fe-III [periplasm] + H2O [cytosol] => ADP [cytosol] + Generic ferrioxamine-Fe-III [cytosol] + H+ [cytosol] + Phosphate [cytosol]
   Genes: NODE_4_length_341455_cov_71_317065_153 and NODE_4_length_341455_cov_71_317065_154 and NODE_4_length_341455_cov_71_317065_155
   MetaNetX MNXR143100

21. Ferroxamine reductase (FEOXAMR1)
   FADH2 + 2 Generic ferrioxamine-Fe-III => FAD + 2 Fe2+ + 2 Ferroxamine minus Fe(3) + 2 H+  (cytosol)
   MetaNetX MNXR143097

22. Ferroxamine (minus Fe3) secretion (to periplasm) (FEOXAMUtpp)
   Ferroxamine minus Fe(3) [cytosol] + H+ [periplasm] => Ferroxamine minus Fe(3) [periplasm] + H+ [cytosol]
   MetaNetX MNXR99555

23. Ferroxamine (minus Fe3) secretion (to extracellular) (FEOXAMUtex)
   Ferroxamine minus Fe(3) [periplasm] + H+ [periplasm] => Ferroxamine minus Fe(3) [extracellular space] + H+ [cytosol]
   MetaNetX MNXR99554

24. Hydrogen sulfide oxidation (H2SO)
   Hydrogen sulfide + 2 O2 => 2 H+ + Sulfate  (cytosol)
   Genes: none (spontaneous)
   MetaNetX MNXR100493

25. Mercury (Hg+2) transport out via proton antiport (periplasm) (HG2t3pp)
   H+ [periplasm] + Mercury charged 2 [cytosol] => H+ [cytosol] + Mercury charged 2 [periplasm]
   Genes: NODE_10_length_208034_cov_68_149170_101
   MetaNetX MNXR100624

26. Magnesium (+2) transport in via diffusion (MG2tpp)
   Magnesium [periplasm] => Magnesium [cytosol]
   Genes: NODE_2_length_1032879_cov_67_235151_646
   Rhea 29827, 29828; MetaNetX MNXR101507

27. Molybdate transport via ABC system (periplasm) (MOBDabcpp), EC 3.6.3.29
   ATP [cytosol] + H2O [cytosol] + Molybdate [periplasm] => ADP [cytosol] + H+ [cytosol] + Molybdate [cytosol] + Phosphate [cytosol]
   Genes: (NODE_1_length_1116566_cov_69_660755_281 and NODE_1_length_1116566_cov_69_660755_282 and NODE_6_length_251609_cov_69_498104_105) or (NODE_1_length_1116566_cov_69_660755_535 and NODE_1_length_1116566_cov_69_660755_536 and NODE_1_length_1116566_cov_69_660755_537) or (NODE_12_length_108912_cov_70_961667_66 and NODE_1_length_1116566_cov_69_660755_280 and NODE_1_length_1116566_cov_69_660755_281 and NODE_1_length_1116566_cov_69_660755_282) or (NODE_12_length_108912_cov_70_961667_66 and NODE_1_length_1116566_cov_69_660755_281 and NODE_1_length_1116566_cov_69_660755_282 and NODE_6_length_251609_cov_69_498104_102) or (NODE_1_length_1116566_cov_69_660755_280 and NODE_1_length_1116566_cov_69_660755_281 and NODE_1_length_1116566_cov_69_660755_282 and NODE_6_length_251609_cov_69_498104_105) or (NODE_1_length_1116566_cov_69_660755_281 and NODE_1_length_1116566_cov_69_660755_282 and NODE_6_length_251609_cov_69_498104_102 and NODE_6_length_251609_cov_69_498104_105) or (NODE_6_length_251609_cov_69_498104_102 and NODE_6_length_251609_cov_69_498104_103 and NODE_6_length_251609_cov_69_498104_104 and NODE_6_length_251609_cov_69_498104_105)
   Rhea 22020, 22021; MetaNetX MNXR101689

28. Sodium proton antiporter (H:NA is 2) (periplasm) (NAt3_2pp)
   2 H+ [periplasm] + Sodium [cytosol] => 2 H+ [cytosol] + Sodium [periplasm]
   Genes: NODE_1_length_1116566_cov_69_660755_422
   Rhea 29251, 29252; MetaNetX MNXR101915

29. Sodium transport out via proton antiport (cytoplasm to periplasm) (NAt3pp)
   H+ [periplasm] + Sodium [cytosol] => H+ [cytosol] + Sodium [periplasm]
   Genes: NODE_1_length_1116566_cov_69_660755_148 or NODE_1_length_1116566_cov_69_660755_481 or NODE_4_length_341455_cov_71_317065_80
   Rhea 29419, 29420; MetaNetX MNXR101803

30. Ammonia reversible transport (periplasm) (NH4tpp)
   Ammonium [periplasm] <=> Ammonium [cytosol]
   Genes: NODE_3_length_535784_cov_72_801100_192 (can also be spontaneous)
   Rhea 28747, 28748; MetaNetX MNXR101950

31. O2 transport via diffusion (periplasm) (O2tpp)
   O2 [periplasm] <=> O2 [cytosol]
   Genes: none (spontaneous)
   MetaNetX MNXR102090

32. Phosphate transport via ABC system (uptake, periplasm) (PIuabcpp), EC 3.6.3.27
   ATP [cytosol] + H2O [cytosol] + Phosphate [periplasm] => ADP [cytosol] + H+ [cytosol] + 2 Phosphate [cytosol]
   Genes: NODE_3_length_535784_cov_72_801100_485
   Rhea 24440, 24441; MetaNetX MNXR102870

33. Salmochelin S4 Fe III transport via ABC system periplasm (SALCHS4FEabcpp)
   ATP [cytosol] + H2O [cytosol] + Salmochelin-S4-Fe-III [periplasm] => ADP [cytosol] + H+ [cytosol] + Phosphate [cytosol] + Salmochelin-S4-Fe-III [cytosol]
   Genes: NODE_2_length_1032879_cov_67_235151_617
   MetaNetX MNXR104256

34. Salmochelin S4 Fe III reduction Fe III unloading (SALCHS4FER1)
   FADH2 + 2 Salmochelin-S4-Fe-III => FAD + 2 Fe2+ + 4 H+ + 2 Salmochelin-S4  (cytosol)
   MetaNetX MNXR104253

35. Salmochelin S4 transport secretion periplasm (SALCHS4tex)
   H+ [periplasm] + Salmochelin-S4 [periplasm] => H+ [cytosol] + Salmochelin-S4 [extracellular space]
   MetaNetX MNXR104261

36. Selenite transport via diffusion, cytosol (SELTt)
   Selenite [extracellular space] <=> Selenite [cytosol]
   Rhea 34891, 34892; MetaNetX MNXR104325

37. Selenate transport via proton symport (periplasm) (SELtpp)
   2 H+ [periplasm] + Selenate [periplasm] => 2 H+ [cytosol] + Selenate [cytosol]
   Genes: (NODE_12_length_108912_cov_70_961667_66 and NODE_1_length_1116566_cov_69_660755_280 and NODE_1_length_1116566_cov_69_660755_281 and NODE_1_length_1116566_cov_69_660755_282) or (NODE_1_length_1116566_cov_69_660755_280 and NODE_1_length_1116566_cov_69_660755_281 and NODE_1_length_1116566_cov_69_660755_282 and NODE_6_length_251609_cov_69_498104_105)
   MetaNetX MNXR104328

38. Selenate reductase (SELR)
   Menaquinol 8 + Selenate => H2O + Menaquinone 8 + Selenite  (cytosol)
   Genes: NODE_1_length_1116566_cov_69_660755_359 or (NODE_1_length_1116566_cov_69_660755_358 and NODE_1_length_1116566_cov_69_660755_359)
   Rhea 34939, 34940; MetaNetX MNXR104323

39. Selenite transport via proton symport (periplasm) (SLNTtpp)
   H+ [periplasm] + Selenite [periplasm] => H+ [cytosol] + Selenite [cytosol]
   Genes: (NODE_12_length_108912_cov_70_961667_66 and NODE_1_length_1116566_cov_69_660755_280 and NODE_1_length_1116566_cov_69_660755_281 and NODE_1_length_1116566_cov_69_660755_282) or (NODE_1_length_1116566_cov_69_660755_280 and NODE_1_length_1116566_cov_69_660755_281 and NODE_1_length_1116566_cov_69_660755_282 and NODE_6_length_251609_cov_69_498104_105)
   MetaNetX MNXR104445

40. Sulfate transport via ABC system (periplasm) (SULabcpp), EC 3.6.3.25
   ATP [cytosol] + H2O [cytosol] + Sulfate [periplasm] => ADP [cytosol] + H+ [cytosol] + Phosphate [cytosol] + Sulfate [cytosol]
   Genes: (NODE_1_length_1116566_cov_69_660755_281 and NODE_1_length_1116566_cov_69_660755_282 and NODE_6_length_251609_cov_69_498104_105) or (NODE_1_length_1116566_cov_69_660755_535 and NODE_1_length_1116566_cov_69_660755_536 and NODE_1_length_1116566_cov_69_660755_537) or (NODE_12_length_108912_cov_70_961667_66 and NODE_1_length_1116566_cov_69_660755_280 and NODE_1_length_1116566_cov_69_660755_281 and NODE_1_length_1116566_cov_69_660755_282) or (NODE_12_length_108912_cov_70_961667_66 and NODE_1_length_1116566_cov_69_660755_281 and NODE_1_length_1116566_cov_69_660755_282 and NODE_6_length_251609_cov_69_498104_102) or (NODE_1_length_1116566_cov_69_660755_280 and NODE_1_length_1116566_cov_69_660755_281 and NODE_1_length_1116566_cov_69_660755_282 and NODE_6_length_251609_cov_69_498104_105) or (NODE_1_length_1116566_cov_69_660755_281 and NODE_1_length_1116566_cov_69_660755_282 and NODE_6_length_251609_cov_69_498104_102 and NODE_6_length_251609_cov_69_498104_105) or (NODE_6_length_251609_cov_69_498104_102 and NODE_6_length_251609_cov_69_498104_103 and NODE_6_length_251609_cov_69_498104_104 and NODE_6_length_251609_cov_69_498104_105)
   Rhea 10192, 10193; MetaNetX MNXR104655

41. Thiosulfate transport via ABC system (periplasm) (TSULabcpp), EC 3.6.3.25
   ATP [cytosol] + H2O [cytosol] + Thiosulfate [periplasm] => ADP [cytosol] + H+ [cytosol] + Phosphate [cytosol] + Thiosulfate [cytosol]
   Genes: (NODE_1_length_1116566_cov_69_660755_281 and NODE_1_length_1116566_cov_69_660755_282 and NODE_6_length_251609_cov_69_498104_105) or (NODE_12_length_108912_cov_70_961667_66 and NODE_1_length_1116566_cov_69_660755_280 and NODE_1_length_1116566_cov_69_660755_281 and NODE_1_length_1116566_cov_69_660755_282) or (NODE_12_length_108912_cov_70_961667_66 and NODE_1_length_1116566_cov_69_660755_281 and NODE_1_length_1116566_cov_69_660755_282 and NODE_6_length_251609_cov_69_498104_102) or (NODE_1_length_1116566_cov_69_660755_280 and NODE_1_length_1116566_cov_69_660755_281 and NODE_1_length_1116566_cov_69_660755_282 and NODE_6_length_251609_cov_69_498104_105) or (NODE_1_length_1116566_cov_69_660755_281 and NODE_1_length_1116566_cov_69_660755_282 and NODE_6_length_251609_cov_69_498104_102 and NODE_6_length_251609_cov_69_498104_105) or (NODE_6_length_251609_cov_69_498104_102 and NODE_6_length_251609_cov_69_498104_103 and NODE_6_length_251609_cov_69_498104_104 and NODE_6_length_251609_cov_69_498104_105)
   Rhea 29871, 29872; MetaNetX MNXR104964

42. Cadmium (Cd+2) transport out via proton antiport (periplasm) (CD2t3pp)
   Cadmium [cytosol] + H+ [periplasm] => Cadmium [periplasm] + H+ [cytosol]
   Genes: NODE_10_length_208034_cov_68_149170_101 or NODE_2_length_1032879_cov_67_235151_435
   Rhea 28739, 28740; MetaNetX MNXR96497

43. Cadmium (+2) transport in via permease (no H+) (CD2tpp)
   Cadmium [periplasm] => Cadmium [cytosol]
   Rhea 28707, 28708; MetaNetX MNXR96499

44. Cobalt (Co+2) transport out via proton antiport (periplasm) (COBALT2t3pp)
   Co2+ [cytosol] + H+ [periplasm] => Co2+ [periplasm] + H+ [cytosol]
   Genes: NODE_10_length_208034_cov_68_149170_101 or NODE_2_length_1032879_cov_67_235151_435
   MetaNetX MNXR96820

45. Cobalt transport in via permease (no H+) (COBALT2tpp)
   Co2+ [periplasm] => Co2+ [cytosol]
   Genes: NODE_2_length_1032879_cov_67_235151_646
   Rhea 28578, 28579; MetaNetX MNXR96821

46. Potassium ABC transporter (periplasm) (Kabcpp), EC 3.6.3.10, 3.6.3.12
   ATP [cytosol] + H2O [cytosol] + Potassium [periplasm] => ADP [cytosol] + H+ [cytosol] + Potassium [cytosol] + Phosphate [cytosol]
   Genes: NODE_4_length_341455_cov_71_317065_177 and NODE_4_length_341455_cov_71_317065_179
   Rhea 16777, 16778; MetaNetX MNXR100657

47. Potassium transport out via proton antiport (periplasm) (Kt3pp)
   H+ [periplasm] + Potassium [cytosol] => H+ [cytosol] + Potassium [periplasm]
   Genes: NODE_12_length_108912_cov_70_961667_79 or NODE_1_length_1116566_cov_69_660755_148 or NODE_1_length_1116566_cov_69_660755_285 or NODE_1_length_1116566_cov_69_660755_481 or NODE_2_length_1032879_cov_67_235151_448 or NODE_4_length_341455_cov_71_317065_80
   Rhea 29467, 29468; MetaNetX MNXR100939

48. Potassium transport in via proton symport (periplasm) (Kt2pp)
   H+ [periplasm] + Potassium [periplasm] => H+ [cytosol] + Potassium [cytosol]
   Genes: NODE_1_length_1116566_cov_69_660755_174
   Rhea 28490, 28491; MetaNetX MNXR100951

49. Manganese (Mn+2) transport out via proton antiport (periplasm) (MN2t3pp)
   H+ [periplasm] + Manganese [cytosol] => H+ [cytosol] + Manganese [periplasm]
   Genes: NODE_10_length_208034_cov_68_149170_101 or NODE_2_length_1032879_cov_67_235151_435
   MetaNetX MNXR101669

50. Manganese Mn2 transport via ABC system periplasm (MNabc_1), EC 3.6.3.35
   ATP [cytosol] + H2O [cytosol] + Manganese [periplasm] => ADP [cytosol] + H+ [cytosol] + Manganese [cytosol] + Phosphate [cytosol]
   Genes: NODE_12_length_108912_cov_70_961667_76 or (NODE_12_length_108912_cov_70_961667_74 and NODE_12_length_108912_cov_70_961667_76)
   Rhea 17365, 17366; MetaNetX MNXR101680

51. Nickle (Ni+2) transport out via proton antiport (periplasm) (NI2t3pp)
   H+ [periplasm] + Nickel [cytosol] => H+ [cytosol] + Nickel [periplasm]
   Genes: NODE_10_length_208034_cov_68_149170_101 or NODE_2_length_1032879_cov_67_235151_435
   MetaNetX MNXR101956

52. Nickel (+2) transport in via permease (no H+) (NI2tpp)
   Nickel [periplasm] => Nickel [cytosol]
   Genes: NODE_2_length_1032879_cov_67_235151_646
   Rhea 29831, 29832; MetaNetX MNXR101958

53. Nickel transport via ABC system (uptake, periplasm) (NI2uabcpp), EC 3.6.3.24
   ATP [cytosol] + H2O [cytosol] + Nickel [periplasm] => ADP [cytosol] + H+ [cytosol] + Nickel [cytosol] + Phosphate [cytosol]
   Genes: NODE_2_length_1032879_cov_67_235151_767 or NODE_8_length_245244_cov_72_634833_128 or (NODE_2_length_1032879_cov_67_235151_143 and NODE_8_length_245244_cov_72_634833_128)
   Rhea 15557, 15558; MetaNetX MNXR101959

54. Zinc (Zn+2) transport out via proton antiport (periplasm) (ZN2t3pp)
   H+ [periplasm] + Zinc [cytosol] => H+ [cytosol] + Zinc [periplasm]
   Genes: NODE_10_length_208034_cov_68_149170_101 or NODE_2_length_1032879_cov_67_235151_435
   Rhea 28839, 28840; MetaNetX MNXR105278

55. Zinc (Zn+2) transport via ABC system (periplasm) (ZNabcpp), EC 3.6.3.5
   ATP [cytosol] + H2O [cytosol] + Zinc [periplasm] => ADP [cytosol] + H+ [cytosol] + Phosphate [cytosol] + Zinc [cytosol]
   Genes: NODE_3_length_535784_cov_72_801100_381
   Rhea 29795, 29796; MetaNetX MNXR105281

Genes: NODE_4_length_341455_cov_71_317065_80, NODE_10_length_208034_cov_68_149170_101, NODE_2_length_1032879_cov_67_235151_435, NODE_2_length_1032879_cov_67_235151_646, NODE_3_length_535784_cov_72_801100_258, NODE_2_length_1032879_cov_67_235151_617, NODE_4_length_341455_cov_71_317065_153, NODE_4_length_341455_cov_71_317065_154, NODE_4_length_341455_cov_71_317065_155, NODE_1_length_1116566_cov_69_660755_689, NODE_4_length_341455_cov_71_317065_177, NODE_4_length_341455_cov_71_317065_179, NODE_1_length_1116566_cov_69_660755_174, NODE_12_length_108912_cov_70_961667_79, NODE_1_length_1116566_cov_69_660755_148, NODE_1_length_1116566_cov_69_660755_285, NODE_1_length_1116566_cov_69_660755_481, NODE_2_length_1032879_cov_67_235151_448, NODE_12_length_108912_cov_70_961667_76, NODE_12_length_108912_cov_70_961667_74, NODE_1_length_1116566_cov_69_660755_281, NODE_1_length_1116566_cov_69_660755_282, NODE_6_length_251609_cov_69_498104_105, NODE_1_length_1116566_cov_69_660755_535, NODE_1_length_1116566_cov_69_660755_536, NODE_1_length_1116566_cov_69_660755_537, NODE_12_length_108912_cov_70_961667_66, NODE_1_length_1116566_cov_69_660755_280, NODE_6_length_251609_cov_69_498104_102, NODE_6_length_251609_cov_69_498104_103, NODE_6_length_251609_cov_69_498104_104, NODE_1_length_1116566_cov_69_660755_422, NODE_3_length_535784_cov_72_801100_192, NODE_2_length_1032879_cov_67_235151_767, NODE_8_length_245244_cov_72_634833_128, NODE_2_length_1032879_cov_67_235151_143, NODE_3_length_535784_cov_72_801100_485, NODE_1_length_1116566_cov_69_660755_359, NODE_1_length_1116566_cov_69_660755_358, NODE_3_length_535784_cov_72_801100_381